AGORA2 Citrobacter freundii GTC 09479, a genome-scale metabolic model of Citrobacter freundii GTC 09479: subsystems with one or two reactions

1. Salicylate hydroxylase (EC 1.14.13.1)
   1-Hydroxy-2-naphthoate + 2 H+ + NADH + O2 => 1,2-Naphthalenediol + CO2 + H2O + NAD+  (cytosol)
   Genes: WP_003845202.1
2. salicylate,NADH:oxygen oxidoreductase (1-hydroxylating, decarboxylating), EC 1.14.13.1
   H+ + NADH + O2 + Salicylic acid, o-Hydroxybenzoic acid => Catechol + CO2 + H2O + NAD+  (cytosol)
   Genes: WP_003845202.1
Subsystem: Polycyclic aromatic hydrocarbon degradation

1. 2-chloro-2,5-dihydro-5-oxofuran-2-acetate lyase (decyclizing)
   2-Chloro-cis,cis-muconate + H+ <=> Hydrochloric Acid + trans-4-Carboxymethylenebut-2-en-4-olide  (cytosol)
   Genes: WP_003842156.1
2. (2R)-2-chloro-2,5-dihydro-5-oxofuran-2-acetate lyase (ring-opening)
   2-Chloro-2,5-dihydro-5-oxofuran-2-acetate <=> 3-Chloro-cis,cis-muconate + H+  (cytosol)
   Genes: WP_003842156.1
Subsystem: Chlorocyclohexane and chlorobenzene degradation

1. 3-Hydroxypropionyl-CoA hydro-lyase
   3-hydroxypropanoyl-CoA(4-) <=> H2O + acryloyl-CoA(4-)  (cytosol)
   Genes: (H262_RS15785 or H262_RS13240) or (WP_003841668.1 or H262_RS18775)
Subsystem: Carbon fixation pathways in prokaryotes

1. 2-Aminobut-2-enoate aminohydrolase (spontaneous)
   2-Aminobut-2-enoate + H2O <=> 2-Oxobutanoate + Ammonium  (cytosol)
   Genes: H262_RS18410
Subsystem: Glycine, serine and threonine metabolism

1. Acyl-CoA:1-O-alk-1-enyl-glycero-3-phosphocholine 2-O-acyltransferase
   Acyl coenzyme A + 1-Alkenylglycerophosphocholine <=> Choline plasmalogen + CoA + H+  (cytosol)
   Genes: kbl [WP_003837635.1]
Subsystem: Ether lipid metabolism

1. biuret amidohydrolase
   Biuret + H2O <=> Allophanate + Ammonium  (cytosol)
   Genes: def [WP_003031159.1] or H262_RS12245
2. Biuret amidohydrolase
   Biuret + H2O + H+ <=> CO2 + Ammonium + Urea  (cytosol)
   Genes: H262_RS12245 or def [WP_003031159.1]
Subsystem: Atrazine degradation

1. Benzamide diffusion extracellular to periplasm
   Benzamide [extracellular space] <=> Benzamide [periplasm]
Subsystem: Transport, extracellular

1. (3S)-citryl-CoA oxaloacetate-lyase (acetyl-CoA-forming)
   (3S)-Citryl-CoA <=> Acetyl-CoA + H+ + Oxaloacetate  (cytosol)
   Genes: H262_RS05490
Subsystem: C5-branched dibasic acid metabolism

1. Cytochrome c peroxidase, EC 1.11.1.5
   2 Ferrocytochrome C + Hydrogen peroxide + 2 H+ => 2 Ferricytochrome c + 2 H2O  (cytosol)
   Genes: JMV71_RS01065 [WP_003837773.1]
2. Inorganic Diphosphatase, EC 3.6.1.1
   H2O + Diphosphate => H+ + 2 phosphate  (cytosol)
   Genes: H262_RS20800 or (H262_RS14000 or H262_RS21150 or ppa [WP_003025726.1]) or nudF [WP_003024585.1]
Subsystem: Oxidative phosphorylation

1. isochorismatase, EC 3.3.2.1
   H2O + Isochorismate => 2,3-Dihydro-2,3-dihydroxybenzoate + Pyruvate  (cytosol)
   Genes: H262_RS02705 or (WP_003846738.1 or WP_003847431.1)
2. 2,3-dihydro-2,3-dihydroxybenzoate dehydrogenase, EC 1.3.1.28
   2,3-Dihydro-2,3-dihydroxybenzoate + NAD+ <=> 2,3-Dihydroxybenzoate + H+ + NADH  (cytosol)
   Genes: H262_RS02710
Subsystem: Biosynthesis of siderophore group nonribosomal peptides

1. NADH:trimethylamine-N-oxide oxidoreductase, irreversible
   FAD + H2O + trimethylamine => FADH2 + H+ + Trimethylamine N-oxide  (cytosol)
   Genes: H262_RS02475 or H262_RS02455 or H262_RS12510
2. NADH:trimethylamine-N-oxide oxidorductase, irreversible
   2 H+ + NADH + Trimethylamine N-oxide => H2O + NAD+ + trimethylamine  (cytosol)
   Genes: H262_RS02475 or H262_RS02455 or H262_RS12510
Subsystem: Primary amine metabolism

1. (Gibberellin-9),2-oxoglutarate:oxygen oxidoreductase (3beta-hydroxylating)
   2-Oxoglutarate + Gibberellin A9 + O2 <=> CO2 + Gibberellin A4 + Succinate  (cytosol)
   Genes: tauD [WP_003021417.1]
2. (Gibberellin-20),2-oxoglutarate:oxygen oxidoreductase (3beta-hydroxylating)
   2-Oxoglutarate + Gibberellin 20 + O2 => CO2 + Gibberellin 1 + Succinate  (cytosol)
   Genes: tauD [WP_003021417.1]
Subsystem: Diterpenoid biosynthesis

1. B-galactosidase (Lactulose)
   H2O + Lactulose => D-Fructose + D-Galactose  (cytosol)
   Genes: 1288347.3.3603_12.peg or 1288347.3.4322_12.peg
Subsystem: Heparan sulfate degradation

1. glutamyl-tRNA reductase, EC 1.2.1.70
   L-Glutamyl-tRNA(Glu) + H+ + NADPH => L-Glutamate 1-semialdehyde + NADP+ + tRNA (Glu)  (cytosol)
   Genes: H262_RS19450 or hemA [WP_003020789.1]
2. Glutamyl-tRNA synthetase, EC 6.1.1.17
   ATP + L-glutamate + tRNA (Glu) => AMP + L-Glutamyl-tRNA(Glu) + Diphosphate  (cytosol)
   Genes: H262_RS13530
Subsystem: tRNA Charging

1. Hg:NADP+ oxidoreductase
   Mercury + NADP+ <=> H+ + Hg2+ + NADPH  (cytosol)
   Genes: H262_RS17985
Subsystem: Inorganic ion metabolism

1. Beta-Galactosidase, EC 3.2.1.23
   gibberellin A1(1-) + H2O => GA2 + D-Galactose  (cytosol)
   Genes: H262_RS01425 or H262_RS04925
Subsystem: Glycosphingolipid metabolism

1. Glutathione Peroxidase, EC 1.11.1.9
   5(S)-HPETE(1-) + 2 Reduced glutathione => 5(S)-HETE + Oxidized glutathione + H2O  (cytosol)
   Genes: H262_RS22430 or JMV71_RS13590 [WP_003030569.1] or WP_003843523.1
Subsystem: Arachidonic acid metabolism

1. Propanoyl Coenzyme A C-Acyltransferase cytosolic
   3a,7a-Dihydroxy-5b-24-oxocholestanoyl-CoA + CoA => chenodeoxycholoyl coenzyme a + Propanoyl-CoA  (cytosol)
   Genes: H262_RS23975
2. Alcohol Dehydrogenase Bile Acid Biosynthesis
   NAD+ + 5beta-cholestane-3alpha,7alpha,26-triol <=> H+ + NADH + 3alpha,7alpha-dihydroxy-5beta-cholestan-26-al  (cytosol)
   Genes: H262_RS19585 or JMV71_RS11640 [WP_003843945.1] or H262_RS20005 or H262_RS16365 or H262_RS14290
Subsystem: Bile acid synthesis

1. [Protein]-L-serine epimerase
   Protein serine <=> [Protein]-D-serine  (cytosol)
   Genes: murI [WP_003847829.1] or H262_RS01005
2. ATP:protein-L-histidine N(pi)-phosphotransferase
   ATP + Protein histidine => ADP + H+ + Protein N-pros-phosphohistidine  (cytosol)
   Genes: H262_RS13060 or H262_RS11940 or WP_003030191.1
Subsystem: Histone phosphorylation

1. cis-2-Methyl-5-isopropylhexa-2,5-dienal dehydrogenase
   cis-2-Methyl-5-isopropylhexa-2,5-dienal + H2O + NAD+ <=> cis-2-Methyl-5-isopropylhexa-2,5-dienoic acid + 2 H+ + NADH  (cytosol)
   Genes: H262_RS00010 or WP_003028144.1 or asd [WP_003837862.1]
2. trans-2-Methyl-5-isopropylhexa-2,5-dienal dehydrogenase
   H2O + NAD+ + trans-2-Methyl-5-isopropylhexa-2,5-dienal <=> 2 H+ + NADH + trans-2-Methyl-5-isopropylhexa-2,5-dienoic acid  (cytosol)
   Genes: WP_003028144.1 or asd [WP_003837862.1] or H262_RS00010
Subsystem: Limonene and pinene degradation

1. Ornithine racemase
   Ornithine <=> D-ornithinium(1+)  (cytosol)
   Genes: H262_RS13240 or H262_RS15785
Subsystem: D-Arginine and D-ornithine metabolism

1. Oxalate:CoA ligase (AMP-forming), EC 6.2.1.8
   ATP + CoA + H+ + oxalate(2-) <=> AMP + oxalyl-CoA + Diphosphate  (cytosol)
   Genes: H262_RS18080 or WP_003844237.1
Subsystem: Oxalate metabolism

1. (Z)-phenylacetaldehyde-oxime hydro-lyase
   (Z)-Phenylacetaldehyde oxime <=> Benzyl cyanide + H2O  (cytosol)
   Genes: WP_003020922.1 or WP_003843737.1 or H262_RS15455 or H262_RS19250 or alr [WP_003844721.1] or H262_RS20820
Subsystem: Cyanoamino acid metabolism

1. (R)-Pantetheine Amidohydrolase, EC 3.5.1.92
   H2O + pantetheine => cysteaminium + (R)-Pantothenate  (cytosol)
   Genes: WP_003843448.1 or H262_RS22580
2. ATP:Pantothenate 4-Phosphotransferase, EC 2.7.1.33
   N-[(R)-pantothenoyl]-L-cysteinate + ATP <=> N-((R)-4-Phosphopantothenoyl)-L-cysteine + ADP + H+  (cytosol)
   Genes: H262_RS11725
Subsystem: CoA catabolism

1. RE1944, EC 2.3.1.65
   ATP + Lipoate <=> lipoyl-AMP(1-) + Diphosphate  (cytosol)
   Genes: H262_RS10600 or H262_RS10605
Subsystem: Lipoate metabolism

1. RE3270C
   H2O + 1-phosphatidyl-1D-myo-inositol 3-phosphate(3-) <=> 1-phosphatidyl-1D-myo-inositol(1-) + phosphate  (cytosol)
   Genes: WP_003840908.1
Subsystem: Phosphatidylinositol phosphate metabolism

1. (R)-reticuline:NADP+ oxidoreductase
   1,2-Dehydroreticulinium + NADPH <=> NADP+ + (R)-Reticuline  (cytosol)
   Genes: H262_RS02235
2. S-Adenosyl-L-methionine:unsaturated-phospholipid methyltransferase
   S-Adenosyl-L-methionine + Phospholipid olefinic fatty acid <=> S-Adenosyl-L-homocysteine + H+ + Phospholipid methylene fatty acid  (cytosol)
   Genes: H262_RS15850
Subsystem: Isoquinoline alkaloid biosynthesis

1. Sedoheptulose 1,7-bisphosphate 1-phosphohydrolase
   H2O + Sedoheptulose 1,7-bisphosphate => phosphate + Sedoheptulose 7-phosphate  (cytosol)
   Genes: H262_RS17885
Subsystem: Carbon fixation in photosynthetic organisms

1. Se-Adenosylselenohomocysteine Hydrolase, EC 3.3.1.1
   H2O + Se-Adenosylselenohomocysteine => Adenosine + Selenohomocysteine  (cytosol)
   Genes: WP_003847431.1 or WP_003846738.1
2. Selenophosphate Synthase, EC 2.7.9.3
   ATP + H2O + Selenide => AMP + phosphate + Selenophosphate  (cytosol)
   Genes: H262_RS06135 or WP_003023495.1
Subsystem: Selenoamino acid metabolism